Gut microbiome atlas model msp_0519: Steroid hormone biosynthesis
Organism: Prevotella sp. CAG:924 (metagenomic species pangenome msp_0519)
4 reactions.
The model file names no subsystems; reactions are grouped by the subsystem or pathway that their identifiers have in BiGG, VMH, KEGG or MetaCyc, so a group may be only a fragment of its pathway.

- H2O + Dehydroepiandrosterone sulfate => Sulfate + H+ + DHA in the cytosol. 3beta-Hydroxyandrost-5-en-17-one 3-sulfate sulfohydrolase (EC 3.1.6.2), no gene assigned.
- Sulfate + Cholesterol <=> H2O + Cholesterol sulfate in the cytosol. Cholesterol-sulfate sulfohydrolase (EC 3.1.6.2), no gene assigned.
- Sulfate + Pregnenolone <=> H2O + Pregnenolone sulfate in the cytosol. Pregnenolone-sulfate sulfohydrolase (EC 3.1.6.2), no gene assigned.
- H2O + Estrone 3-sulfate => Sulfate + H+ + Estrone in the cytosol. Estrone 3-sulfate sulfohydrolase (EC 3.1.6.1), no gene assigned.